Glycine, serine and threonine metabolism in an organism or community that the file does not name
Subsystem of Lactobacillus_SEED_model (Devlin-Moyer/macaw), a genome-scale metabolic model of an organism or community that the file does not name. It holds 22 reactions and 34 genes.
The model file names no subsystems; reactions are grouped by the subsystem or pathway that their identifiers have in BiGG, VMH, KEGG or MetaCyc, so a group may be only a fragment of its pathway.

1. ATP:L-aspartate 4-phosphotransferase, EC 2.7.2.4
   ATP + L-Aspartate <-> ADP + 4-Phospho-L-aspartate  (cytosol_0)
   Genes: (NC_004567.2_prot_YP_004888923.1_825 or NC_004567.2_prot_YP_004890021.1_1908) or NC_004567.2_prot_YP_004888534.1_438

2. L-Aspartate-4-semialdehyde:NADP+ oxidoreductase (phosphorylating), EC 1.2.1.11
   NADPH + H+ + 4-Phospho-L-aspartate -> NADP + Phosphate + L-Aspartate4-semialdehyde  (cytosol_0)
   Genes: (NC_004567.2_prot_YP_004890238.1_2124 or NC_004567.2_prot_YP_004889214.1_1110) or (NC_004567.2_prot_YP_004889214.1_1110 or NC_004567.2_prot_YP_004890238.1_2124)

3. L-Homoserine:NAD+ oxidoreductase, EC 1.1.1.3
   NAD + L-Homoserine <-> NADH + H+ + L-Aspartate4-semialdehyde  (cytosol_0)
   Genes: (NC_004567.2_prot_YP_004890210.1_2097 or NC_004567.2_prot_YP_004888571.1_475) or (NC_004567.2_prot_YP_004888571.1_475 or NC_004567.2_prot_YP_004890210.1_2097)

4. L-Homoserine:NADP+ oxidoreductase, EC 1.1.1.3
   NADP + L-Homoserine <-> NADPH + H+ + L-Aspartate4-semialdehyde  (cytosol_0)
   Genes: (NC_004567.2_prot_YP_004888571.1_475 or NC_004567.2_prot_YP_004890210.1_2097) or (NC_004567.2_prot_YP_004890210.1_2097 or NC_004567.2_prot_YP_004888571.1_475)

5. ATP:(R)-glycerate 3-phosphotransferase, EC 2.7.1.31
   ATP + Glycerate <-> ADP + H+ + 3-Phosphoglycerate  (cytosol_0)
   Genes: (NC_004567.2_prot_YP_004889994.1_1882 or NC_004567.2_prot_YP_004890791.1_2661) or NC_004567.2_prot_YP_004888827.1_729

6. 3-Phospho-D-glycerate:NAD+ 2-oxidoreductase, EC 1.1.1.95
   NAD + 3-Phosphoglycerate <-> NADH + H+ + 3-Phosphonooxypyruvate  (cytosol_0)
   Genes: NC_004567.2_prot_YP_004890410.1_2295 or NC_004567.2_prot_YP_004888255.1_162

7. 3-Phosphoserine:2-oxoglutarate aminotransferase, EC 2.6.1.52
   2-Oxoglutarate + phosphoserine <-> L-Glutamate + 3-Phosphonooxypyruvate  (cytosol_0)
   Genes: NC_004567.2_prot_YP_004888256.1_163

8. D-Glycerate:NADP+ 2-oxidoreductase, EC 1.1.1.79, 1.1.1.81
   NADP + Glycerate <-> NADPH + H+ + Hydroxypyruvate  (cytosol_0)
   Genes: NC_004567.2_prot_YP_004888759.1_663 or NC_004567.2_prot_YP_004888759.1_663

9. D Glycerate NAD plus 2 oxidoreductase, EC 1.1.1.26, 1.1.1.29, 1.1.1.81
   NAD + Glycerate <-> NADH + H+ + Hydroxypyruvate  (cytosol_0)
   Genes: NC_004567.2_prot_YP_004888759.1_663 or NC_004567.2_prot_YP_004888759.1_663 or NC_004567.2_prot_YP_004888759.1_663

10. ATP:L-homoserine O-phosphotransferase, EC 2.7.1.39
   ATP + L-Homoserine <-> ADP + H+ + O-Phospho-L-homoserine  (cytosol_0)
   Genes: NC_004567.2_prot_YP_004888572.1_476

11. O phospho L homoserine phosphate lyase adding waterL threonine forming, EC 4.2.3.1, 4.2.99.2
   H2O + O-Phospho-L-homoserine -> Phosphate + L-Threonine  (cytosol_0)
   Genes: NC_004567.2_prot_YP_004890382.1_2267

12. L-Arginine:glycine amidinotransferase, EC 2.1.4.1
   Glycine + L-Arginine <-> Ornithine + Glycocyamine  (cytosol_0)
   Genes: NC_004567.2_prot_YP_004891089.1_2951 or NC_004567.2_prot_YP_004891017.1_2880 or NC_004567.2_prot_YP_004890261.1_2146

13. rxn12191, EC 1.1.1.-, 1.1.1.1
   NADP + Choline <-> NADPH + H+ + Betaine aldehyde  (cytosol_0)
   Genes: NC_004567.2_prot_YP_004890618.1_2496 or NC_004567.2_prot_YP_004888365.1_272 or NC_004567.2_prot_YP_004890476.1_2362 or NC_004567.2_prot_YP_004891130.1_2992 or NC_004567.2_prot_YP_004889483.1_1378

14. choline dehydrogenase, EC 1.1.1.1
   NAD + Choline <-> NADH + H+ + Betaine aldehyde  (cytosol_0)
   Genes: NC_004567.2_prot_YP_004888365.1_272 or NC_004567.2_prot_YP_004889483.1_1378 or NC_004567.2_prot_YP_004890476.1_2362 or NC_004567.2_prot_YP_004891130.1_2992 or NC_004567.2_prot_YP_004890618.1_2496

15. L cystathionine cysteine lyase deaminating 2 oxobutanoate forming, EC 4.4.1.1
   H2O + Cystathionine -> NH3 + L-Cysteine + 2-Oxobutyrate  (cytosol_0)
   Genes: NC_004567.2_prot_YP_004888298.1_205

16. L serine hydro lyase adding hydrogen sulfide L cysteine forming, EC 4.2.1.22
   L-Serine + H+ + H2S <-> H2O + L-Cysteine  (cytosol_0)
   Genes: NC_004567.2_prot_YP_004888299.1_206

17. D-serine ammonia-lyase, EC 4.3.1.18
   D-Serine -> NH3 + Pyruvate  (cytosol_0)
   Genes: NC_004567.2_prot_YP_004890398.1_2283

18. L-serine ammonia-lyase, EC 4.2.1.13, 4.3.1.17, 4.3.1.19
   L-Serine -> NH3 + Pyruvate  (cytosol_0)
   Genes: NC_004567.2_prot_YP_004888513.1_417 and NC_004567.2_prot_YP_004888512.1_416

19. dihydrolipoylprotein:NAD+ oxidoreductase, EC 1.8.1.4
   NAD + Dihydrolipolprotein <-> NADH + H+ + Lipoylprotein  (cytosol_0)
   Genes: (NC_004567.2_prot_YP_004888343.1_250 and unknown genes and NC_004567.2_prot_YP_004888343.1_250 and unknown gene)

20. 5,10-Methylenetetrahydrofolate:glycine hydroxymethyltransferase, EC 2.1.2.1
   H2O + Glycine + 5-10-Methylenetetrahydrofolate <-> L-Serine + Tetrahydrofolate  (cytosol_0)
   Genes: NC_004567.2_prot_YP_004890075.1_1963

21. L serine hydro lyase adding 1 C indol 3 ylglycerol 3 phosphate L tryptophan and glyceraldehyde 3 phosphate forming, EC 4.2.1.20
   L-Serine + Indoleglycerol phosphate -> H2O + L-Tryptophan + Glyceraldehyde3-phosphate  (cytosol_0)
   Genes: NC_004567.2_prot_YP_004889476.1_1371 and NC_004567.2_prot_YP_004889477.1_1372

22. S aminomethyldihydrolipoylprotein 6S tetrahydrofolate aminomethyltransferase ammonia forming, EC 2.1.2.10
   Tetrahydrofolate + S-Aminomethyldihydrolipoylprotein -> NH3 + 5-10-Methylenetetrahydrofolate + Dihydrolipolprotein  (cytosol_0)
   Genes: (NC_004567.2_prot_YP_004888343.1_250 and unknown gene) or NC_004567.2_prot_YP_004890350.1_2235

Genes: NC_004567.2_prot_YP_004888513.1_417, NC_004567.2_prot_YP_004888512.1_416, NC_004567.2_prot_YP_004888343.1_250, NC_004567.2_prot_YP_004888923.1_825, NC_004567.2_prot_YP_004890021.1_1908, NC_004567.2_prot_YP_004888534.1_438, NC_004567.2_prot_YP_004889994.1_1882, NC_004567.2_prot_YP_004890791.1_2661, NC_004567.2_prot_YP_004888827.1_729, NC_004567.2_prot_YP_004890075.1_1963, NC_004567.2_prot_YP_004890210.1_2097, NC_004567.2_prot_YP_004888571.1_475, NC_004567.2_prot_YP_004890238.1_2124, NC_004567.2_prot_YP_004889214.1_1110, NC_004567.2_prot_YP_004888759.1_663, NC_004567.2_prot_YP_004888572.1_476, NC_004567.2_prot_YP_004891089.1_2951, NC_004567.2_prot_YP_004891017.1_2880, NC_004567.2_prot_YP_004890261.1_2146, NC_004567.2_prot_YP_004890618.1_2496, NC_004567.2_prot_YP_004888365.1_272, NC_004567.2_prot_YP_004890476.1_2362, NC_004567.2_prot_YP_004891130.1_2992, NC_004567.2_prot_YP_004889483.1_1378, NC_004567.2_prot_YP_004890382.1_2267, NC_004567.2_prot_YP_004888299.1_206, NC_004567.2_prot_YP_004890410.1_2295, NC_004567.2_prot_YP_004888255.1_162, NC_004567.2_prot_YP_004890350.1_2235, NC_004567.2_prot_YP_004888298.1_205, NC_004567.2_prot_YP_004890398.1_2283, NC_004567.2_prot_YP_004889476.1_1371, NC_004567.2_prot_YP_004889477.1_1372, NC_004567.2_prot_YP_004888256.1_163